One subsystem of 79880.20 (emmamglass/ProbioticsAndWomensHealth), a genome-scale metabolic model of Shouchella clausii: 29 reactions and 38 genes.
The model file names no subsystems; reactions are grouped by the subsystem or pathway that their identifiers have in BiGG, VMH, KEGG or MetaCyc, so a group may be only a fragment of its pathway.
Gene identifiers with a prefix, such as bcl:ABC1538, appear to be sequence matches in KEGG and can belong to other species.

- UroporphyrinogenI + 4 H+ -> CoproporphyrinogenI + 4 CO2 in the cytosol. RXN-10642 (EC 4.1.1.37), encoded by bcl:ABC1538.
- Cobalt-precorrin 5B + S-Adenosyl-L-methionine <-> Cobalt-precorrin 6 + S-Adenosyl-homocysteine + H+ in the cytosol. S-Adenosyl-L-Methionine:Cobalt-Precorrin-5B (C1)-Methyltransferase (EC 2.1.1.195), encoded by fpra:CG447_11805 or fpa:FPR_29210 or pth:PTH_0951 or fpr:FP2_02770.
- 2 S-Adenosyl-L-methionine + UroporphyrinogenIII <-> 2 S-Adenosyl-homocysteine + Precorrin 2 + H+ in the cytosol. Uroporphyrinogen Methyltransferase (EC 2.1.1.107), encoded by bcl:ABC0615 or sale:EPH95_11480.
- Precorrin 5 + H2O + S-Adenosyl-L-methionine <-> Precorrin 6A + S-Adenosyl-homocysteine + Acetate + 2 H+ in the cytosol. Precorrin 5 <=> Precorrin 6X (EC 2.1.1.152), encoded by mbry:B1812_16085.
- NAD + Precorrin 2 <-> NADH + 2 H+ + Sirohydrochlorin in the cytosol. S-Adenosyl-L-methionine:uroporphyrin-III C-methyltransferase (EC 1.3.1.76), encoded by bcl:ABC0617.
- Sirohydrochlorin + Fe2+ <-> Siroheme + 2 H+ in the cytosol. Sirohydrochlorin Ferrochelatase (EC 4.99.1.4), encoded by bcl:ABC0617.
- Co2+ + Sirohydrochlorin <-> Cobalt-precorrin 2 + 2 H+ in the cytosol. Anaerobic Cobalt Chelatase (EC 4.99.1.3), encoded by kal:KALB_1452 or lgo:JCM16774_2166 or bcl:ABC0616.
- L-Glutamate1-semialdehyde <-> 5-Aminolevulinate in the cytosol. (S)-4-Amino-5-oxopentanoate 4,5-aminomutase (EC 5.4.3.8), encoded by ntp:CRH09_26830 or bcl:ABC1318 or bcl:ABC2627.
- 2 5-Aminolevulinate -> 2 H2O + H+ + Porphobilinogen in the cytosol. 5-Aminolevulinate hydro-lyase(adding 5-aminolevulinate and (EC 4.2.1.24), encoded by bcl:ABC2628.
- 4 Porphobilinogen + H2O -> 4 NH3 + Hydroxymethylbilane in the cytosol. (4-[2-carboxyethyl]-3-[carboxymethyl]pyrrol-2-yl)methyltransferase (hydrolysing) (EC 2.5.1.61, 4.3.1.8), encoded by bcl:ABC2630.
- Hydroxymethylbilane <-> UroporphyrinogenIII + H2O in the cytosol. Hydroxymethylbilane hydro-lyase(cyclizing) (EC 4.2.1.75), encoded by bcl:ABC0615 or bcl:ABC2629 or ial:IALB_0540 or sale:EPH95_11480 or bcl:ABC3411.
- 4 H+ + UroporphyrinogenIII -> 4 CO2 + CoproporphyrinogenIII in the cytosol. Uroporphyrinogen Iii Decarboxylase (EC 4.1.1.37), encoded by bcl:ABC1538.
- CoproporphyrinogenIII + 2 S-Adenosyl-L-methionine <-> ProtoporphyrinogenIX + 2 5'-Deoxyadenosine + 2 CO2 + 2 L-Methionine in the cytosol. Coproporphyrinogen-Iii:S-Adenosyl-L-Methionine Oxidoreductase(Decarboxylating) (EC 1.3.98.3, 1.3.99.22), encoded by bwh:A9C19_05950 or bcl:ABC0501.
- 3 O2 + 2 ProtoporphyrinogenIX <-> 6 H2O + 2 Protoporphyrin in the cytosol. Protoporphyrinogen Oxidase (Ppox) (EC 1.3.3.4), encoded by bcl:ABC1540.
- Protoporphyrin + Fe2+ <-> Heme + 2 H+ in the cytosol. FCLT (EC 4.99.1.1), encoded by bcl:ABC1539 or prl:BCB70_04945.
- Heme + H2O + Farnesyldiphosphate <-> hemeO + PPi + H+ in the cytosol. Heme O Biosynthesis (EC 2.5.1.-), encoded by bcl:ABC2902.
- Mg + H2O + ATP + Protoporphyrin <-> Mg-protoporphyrin IX + ADP + Phosphate + 3 H+ in the cytosol. Magnesium-protoporphyrin IX chelatase (EC 6.6.1.1), encoded by mka:MK0192.
- Cobinamide + ATP <-> Adenosyl cobinamide + Triphosphate in the cytosol. ATP:cobinamide Cobeta-adenosyltransferase (EC 2.5.1.17), encoded by bcl:ABC2982 or bcl:ABC1839.
- Cob(I)yrinate diamide + ATP <-> Adenosyl cobyrinate diamide + Triphosphate in the cytosol. ATP:cob(I)yrinic acid-a,c-diamide Cobeta-adenosyltransferase (EC 2.5.1.17), encoded by bcl:ABC2982 or bcl:ABC1839.
- Cbl + ATP <-> Calomide + Triphosphate in the cytosol. Atp:Cob(I)Alamin Co-Beta-Adenosyltransferase (EC 2.5.1.17), encoded by bcl:ABC2982 or bcl:ABC1839.
- GTP + Adenosyl cobinamide <-> Adenosyl cobinamide phosphate + GDP + H+ in the cytosol. rxn04413 (EC 2.7.1.156), encoded by adg:Adeg_1704.
- GTP + Adenosyl cobinamide phosphate <-> Adenosylcobinamide-GDP + PPi in the cytosol. Adenosyl cobinamide phosphate guanyltransferase (EC 2.7.7.62), encoded by adg:Adeg_1704.
- Adenosyl cobinamide + ATP <-> Adenosyl cobinamide phosphate + ADP + H+ in the cytosol. Adenosyl cobinamide kinase (EC 2.7.1.156), encoded by adg:Adeg_1704.
- Cobalt-precorrin 8 <-> Cobyrinate + H+ in the cytosol. precorrin-8X methylmutase (EC 5.4.1.2, 5.4.99.60), encoded by cthe:Chro_5334.
- Precorrin 8 + 3 H+ <-> Hydrogenobyrinate in the cytosol. Precorrin 8X 11,12-methylmutase (EC 5.4.1.2, 5.4.99.61), encoded by cthe:Chro_5334.
- Dimethylbenzimidazole + Nicotinate ribonucleotide <-> Niacin + H+ + alpha-Ribazole 5'-phosphate in the cytosol. CobT (EC 2.4.2.21), encoded by bpsa:BBU_1201.
- alpha-Ribazole 5'-phosphate + H2O -> alpha-Ribazole + Phosphate in the cytosol. alpha-ribazole 5-phosphate phosphatase (EC 3.1.3.73), encoded by cpho:CPHO_03805 or thep:DYI95_010310 or cno:NT01CX_2080.
- Protochlorophyllide + H2O + ATP + H+ <-> Chlorophyllide + ADP + Phosphate in the cytosol. Atp-Dependent Ferredoxin:Protochlorophyllide-A 7,8-Oxidoreductase (EC 1.18.-.-, 1.3.7.7), encoded by pros:CHL67_10665.
- O2 + 4 H+ + 4 Fe2+ <-> 4 fe3 + 2 H2O in the cytosol. Ferroxidase, Iron Ii:Oxygen Oxidoreductase (EC 1.16.3.1), encoded by ddh:Desde_2008 or bsol:FSW04_14200.

Genes: bcl:ABC0615, bcl:ABC2629, ial:IALB_0540, sale:EPH95_11480, bcl:ABC3411, bcl:ABC0617, kal:KALB_1452, lgo:JCM16774_2166, bcl:ABC0616, bwh:A9C19_05950, bcl:ABC0501, cpho:CPHO_03805, thep:DYI95_010310, cno:NT01CX_2080, bcl:ABC2630, bcl:ABC1538, fpra:CG447_11805, fpa:FPR_29210, pth:PTH_0951, fpr:FP2_02770, bcl:ABC2902, ntp:CRH09_26830, bcl:ABC1318, bcl:ABC2627, bcl:ABC1539, prl:BCB70_04945, bcl:ABC2982, bcl:ABC1839, cthe:Chro_5334, bpsa:BBU_1201, bcl:ABC1540, bcl:ABC2628, pros:CHL67_10665, ddh:Desde_2008, bsol:FSW04_14200, mka:MK0192, adg:Adeg_1704, mbry:B1812_16085

Subsystem: Porphyrin and chlorophyll metabolism